887712.6 (emmamglass/PATHGENN): genome-scale metabolic model of Chlamydia trachomatis L2c
File 887712.6.sbml in the GitHub repository emmamglass/PATHGENN.

The model has 695 reactions, 759 metabolites and 337 genes. Metabolites by compartment: cytosol 712, extracellular 47.
The model file names no subsystems; reactions are grouped by the subsystem or pathway that their identifiers have in BiGG, VMH, KEGG or MetaCyc, so a group may be only a fragment of its pathway.

Subsystems (reactions, genes):
- Reactions with no subsystem: 111, 59
- Purine metabolism: 54, 42
- Exchange and demand reactions: 48, 0
- Transport: 44, 0
- Pyrimidine metabolism: 43, 36
- Fatty acid biosynthesis: 41, 9
- Aminoacyl-tRNA biosynthesis: 21, 23
- Porphyrin and chlorophyll metabolism: 18, 17
- Glycolysis / Gluconeogenesis: 18, 15
- Phenylalanine, tyrosine and tryptophan biosynthesis: 14, 12
- Folate biosynthesis: 11, 5
- Lipopolysaccharide biosynthesis: 11, 11
- Terpenoid backbone biosynthesis: 10, 8
- Ubiquinone and other terpenoid-quinone biosynthesis: 10, 6
- Glycerophospholipid metabolism: 10, 15
- One carbon pool by folate: 10, 5
- Riboflavin metabolism: 10, 7
- Amino sugar and nucleotide sugar metabolism: 9, 7
- Pentose phosphate pathway: 9, 9
- Nicotinate and nicotinamide metabolism: 8, 4
- Glycine, serine and threonine metabolism: 8, 10
- Valine, leucine and isoleucine degradation: 8, 3
- Citrate cycle (TCA cycle): 7, 13
- Cysteine and methionine metabolism: 7, 4
- Selenocompound metabolism: 6, 10
- Lysine biosynthesis: 6, 6
- Arginine and proline metabolism: 6, 6
- Fructose and mannose metabolism: 6, 7
- Fatty acid elongation: 6, 1
- Peptidoglycan biosynthesis: 6, 7
- Starch and sucrose metabolism: 5, 5
- Phenylalanine metabolism: 5, 3
- Alanine, aspartate and glutamate metabolism: 4, 3
- Aminobenzoate degradation: 4, 5
- Thiamine metabolism: 4, 3
- Chlorocyclohexane and chlorobenzene degradation: 4, 1
- Galactose metabolism: 4, 1
- Lipoic acid metabolism: 4, 3
- Biotin metabolism: 3, 3
- Monoterpenoid biosynthesis: 3, 1
- Chloroalkane and chloroalkene degradation: 3, 1
- Methane metabolism: 3, 3
- Glycerolipid metabolism: 3, 5
- Pantothenate and CoA biosynthesis: 3, 3
- Pyruvate metabolism: 3, 4
- Vitamin B6 metabolism: 3, 1
- Glyoxylate and dicarboxylate metabolism: 2, 2
- Phenylpropanoid biosynthesis: 2, 1
- Fatty Acid Degradation: 2, 3
- Lysine degradation: 2, 3
- Glutathione metabolism: 2, 2
- Toluene degradation: 2, 1
- D-Glutamine and D-glutamate metabolism: 2, 2
- Carbon fixation in photosynthetic organisms: 2, 2
- Tryptophan metabolism: 2, 3
- Sulfur metabolism: 2, 2
- Drug metabolism - other enzymes: 2, 2
- archaetidylserine and archaetidylethanolamine biosynthesis: 2, 0
- capsaicin biosynthesis: 2, 0
- superpathway of (Kdo)2-lipid A biosynthesis: 1, 1
- Limonene and pinene degradation: 1, 1
- C5-Branched dibasic acid metabolism: 1, 2
- Ether lipid metabolism: 1, 2
- Benzoate degradation: 1, 1
- Histidine metabolism: 1, 1
- superpathway of cytosolic glycolysis (plants), pyruvate dehydrogenase and TCA cycle: 1, 4
- pyruvate fermentation to acetate and lactate I: 1, 4
- Pentose and glucuronate interconversions: 1, 1
- glycerol degradation V: 1, 1
- Biosynthesis of ansamycins: 1, 1
- Biosynthesis of unsaturated fatty acids: 1, 1
- Valine, leucine and isoleucine biosynthesis: 1, 1
- cyanate degradation: 1, 1
- Zeatin biosynthesis: 1, 1
- Sphingolipid metabolism: 1, 1
- Steroid hormone biosynthesis: 1, 1
- Styrene degradation: 1, 1
- Kdo transfer to lipid IVA III (Chlamydia): 1, 1
- S-methyl-5-thio-alpha-D-ribose 1-phosphate degradation I: 1, 0
- Inositol phosphate metabolism: 1, 0
- L-tyrosine degradation III: 1, 0
- stearate biosynthesis III (fungi): 1, 0
- L-methionine biosynthesis I: 1, 0
- L-phenylalanine degradation III: 1, 0
- Steroid biosynthesis: 1, 0
- hydrogen sulfide biosynthesis II (mammalian): 1, 0
- L-methionine biosynthesis IV (archaea): 1, 0
- fatty acid salvage: 1, 0
- nitrogen fixation I (ferredoxin): 1, 0
- superpathway of coenzyme A biosynthesis III (mammals): 1, 0
- salicylate degradation III: 1, 0
- hydrogen sulfide biosynthesis I: 1, 0
- hydrogen production I: 1, 0
- reductive acetyl coenzyme A pathway I (homoacetogenic bacteria): 1, 0

Biomass reaction Biomass Reaction: 0.4 Protein biosynthesis + 0.15 RNA transcription + 0.05 DNA replication + 0.05 Lipid + 0.2 Cofactor Pool + 20 H2O + 20 ATP => Biomass + 20 ADP + 20 Phosphate